One subsystem of AGORA 1.03 Eubacterium siraeum 70/3, a genome-scale metabolic model of Eubacterium siraeum 70/3: 3 reactions and 5 genes.

1. lacaldehyde reductase (S-propane-1,2-diol forming), EC 1.1.1.77
   H+ + (S)-lactaldehyde + NADH <=> (S)-propane-1,2-diol + NAD+  (cytosol)
   Genes: 657319.3.peg.1099

2. Phosphoglycolate Phosphatase, EC 3.1.3.18
   2-phosphonatoglycolate(3-) + H2O => glycolate + phosphate  (cytosol)
   Genes: 657319.3.peg.1706 or 657319.3.peg.1974

3. L(+)-tartrate dehydratase, EC 4.2.1.32
   L-tartrate => H2O + Oxaloacetate  (cytosol)
   Genes: 657319.3.peg.2250 or 657319.3.peg.413

Subsystem: Glyoxylate and dicarboxylate metabolism